DrugDeletion (sysbiolux/ISB705MetabolicNetworkModeling): Starch and sucrose metabolism
Organism: Homo sapiens
14 reactions and 18 genes.

1. Alpha-Amylase, Extracellular (Strch1 -> Strch2) (AMY1e), EC 3.2.1.1
   8 H2O + Starch, Structure 1 (1,6-{7[1,4-Glc], 4[1,4-Glc]}) -> 8 D-Glucose + Starch, Structure 2 (1,6-{2[1,4-Glc], [1,4-Glc]})  (extracellular space)
   Genes: SLC3A2 or AMY2B or AMY1C or AMY1A or AMY1B or (SLC3A1 and SLC7A9) or AMY1A or AMY2A

2. Oligo-1, 6-Glucosidase (Strch2 ->Strch3), Extracellular (O16G2e), EC 3.2.1.10
   H2O + Starch, Structure 2 (1,6-{2[1,4-Glc], [1,4-Glc]}) -> D-Glucose + Maltose  (extracellular space)
   Genes: SI

3. Alpha-Glucosidase, Extracellular (MALTe), EC 3.2.1.20
   H2O + Maltose -> 2 D-Glucose  (extracellular space)
   Genes: MGAM
   Evidence: PMID 3143729

4. Alpha-Amylase, Extracellular (Glygn2 -> Glygn4) (AMY2e), EC 3.2.1.1
   8 H2O + Glycogen, Structure 2 (Glycogenin-1,6-{7[1,4-Glc], 4[1,4-Glc]}) -> 8 D-Glucose + Glycogen, Structure 4 (Glycogenin-1,6-{2[1,4-Glc], [1,4-Glc]})  (extracellular space)
   Genes: SLC3A2 or AMY2B or AMY1C or AMY1A or AMY1B or (SLC3A1 and SLC7A9) or AMY1A or AMY2A

5. Glucoamylase, Extracellular (Glygn5 -> Malt) (GAMYe), EC 3.2.1.3
   H2O + Glycogen, Structure 5 (Glycogenin-2[1,4-Glc]) -> Tyr-194 Of Apo-Glycogenin Protein (Primer For Glycogen Synthesis) + Maltose  (extracellular space)
   Genes: MGAM
   Evidence: PMID 3143729

6. Glycogenin Self-Glucosylation (GGNG)
   Tyr-194 Of Apo-Glycogenin Protein (Primer For Glycogen Synthesis) + 8 Uridine-5'-Diphosphate-Glucose -> 8 H+ + 8 Uridine Diphosphate + Primed Glycogenin (Glycogenin-8[1,4-Glc])  (cytosol)
   Genes: (GYG2 and GYS2) or (GYS2 and GYG1) or (GYS1 and GYG1) or (GYG2 and GYS1)
   Evidence: PMID 15238248, 8602861, 9857012

7. Glycogen Synthase (Ggn -> Glygn1) (GLGNS1), EC 2.4.1.11
   3 Uridine-5'-Diphosphate-Glucose + Primed Glycogenin (Glycogenin-8[1,4-Glc]) -> 3 H+ + 3 Uridine Diphosphate + Glycogen, Structure 1 (Glycogenin-11[1,4-Glc])  (cytosol)
   Genes: (GYG2 and GYS1) or (GYS2 and GYG1) or (GYS1 and GYG1) or (GYG2 and GYS2)
   Evidence: PMID 15238248

8. 1, 4-Alpha-Glucan Branching Enzyme (Glygn1 -> Glygn2) (GLBRAN), EC 2.4.1.18
   Glycogen, Structure 1 (Glycogenin-11[1,4-Glc]) -> Glycogen, Structure 2 (Glycogenin-1,6-{7[1,4-Glc], 4[1,4-Glc]})  (cytosol)
   Genes: GBE1
   Evidence: PMID 8463281

9. Glycogen Debranching Enzyme (GLDBRAN), EC 3.2.1.33
   H2O + Phosphorylase-Limit Dextrin (Glycogenin-1,6{4[1,4-Glc], 4[1,4-Glc]}) -> D-Glucose + Glycogen, Structure 3 (Glycogenin-7[1,4-Glc])  (cytosol)
   Genes: AGL or AGL or AGL or AGL or AGL or AGL
   Evidence: PMID 1374391
   Note: lumped reaction, combination of 4-alpha-D-glucanotransferase (2.4.1.25) and amylo-alpha-1,6-glucosidase (3.2.1.33) NCD

10. Maltodextrin Glucosidase (Maltotriose) (MLTG1), EC 3.2.1.20
   H2O + Maltotriose -> D-Glucose + Maltose  (cytosol)
   Genes: GANC
   Evidence: PMID 12370436

11. Alpha-Glucosidase (MALT), EC 3.2.1.20
   H2O + Maltose -> 2 D-Glucose  (cytosol)
   Genes: MGAM or GAA or GANC
   Evidence: PMID 12370436, 7018580

12. Maltodextrin Glucosidase (Maltotriose), Extracellular (MLTG1e), EC 3.2.1.20
   H2O + Maltotriose -> D-Glucose + Maltose  (extracellular space)
   Genes: MGAM
   Evidence: PMID 3143729

13. Maltodextrin Glucosidase (Maltotriose), Lysosomal (MLTG1ly), EC 3.2.1.20
   H2O + Maltotriose -> D-Glucose + Maltose  (lysosome)
   Genes: GAA
   Evidence: PMID 3049072

14. Alpha-Glucosidase, Lysosomal (MALTly), EC 3.2.1.20
   H2O + Maltose -> 2 D-Glucose  (lysosome)
   Genes: GAA
   Evidence: PMID 3049072

Genes: SLC3A2, AMY2B, AMY1C, AMY1A, AMY1B, SLC3A1, SLC7A9, AMY2A, MGAM, GYG2, GYS2, GYG1, GYS1, GBE1, AGL, GAA, GANC, SI